A KEGG organism pathway
Organism: Staphylococcus aureus Bmb9393 (MRSA) (Prokaryotes > Bacteria > Bacilli > Staphylococcus)
Derived from the reference map by orthology, which does not show that the pathway is active here.

Reactions:
- D-Glucose 1-phosphate <=> D-Glucose 6-phosphate (R08639, EC 5.4.2.2). Catalysed by phosphoglucomutase: pgcA (SABB_01193).
- 1D-myo-Inositol 3-phosphate => myo-Inositol. 1D-myo-Inositol 3-phosphate + H2O <=> myo-Inositol + Orthophosphate (R01187, EC 3.1.3.25). Catalysed by myo-inositol-1(or 4)-monophosphatase: SABB_01071, SABB_03425.
- D-Glucose => D-Glucose 6-phosphate. ATP + D-Glucose <=> ADP + D-Glucose 6-phosphate (R00299, EC 2.7.1.2). Catalysed by glucokinase: SABB_00469.

The pathway described above: Streptomycin biosynthesis - Staphylococcus aureus Bmb9393 (MRSA)
KEGG pathway saur00521
Class: Metabolism > Biosynthesis of other secondary metabolites

Streptomycin is an aminocyclitol-aminoglycoside antibiotic produced by Streptomyces griseus. Streptomycin consists of aminocyclitol (streptidine), 6-deoxyhexose (streptose), and N-methyl-L-glucosamine moieties, which are formed by independent biosynthetic pathways. All of the moieties are derived from D-glucose. The streptidine moiety is synthesized via myo-inositol, which is then oxidized at C-1 and transaminated to give scyllo-inosamine. After phosphorylation, the compound is transamidinated by arginine. The same procedure is repeated at the C-3 position. The streptose moiety is made from D-glucose via a dTDP-glucose pathway. The exact biosynthetic route for the N-methyl-L-glucosamine moiety is unknown, though the biosynthetic gene cluster have been proposed.
